BR_RA (itsamit/BovineGut): Histidine metabolism
Organism: an organism or community that the file does not name
28 reactions and 27 genes.
The model file names no subsystems; reactions are grouped by the subsystem or pathway that their identifiers have in BiGG, VMH, KEGG or MetaCyc, so a group may be only a fragment of its pathway.

1. 5-Amino-2-oxopentanoate:2-oxoglutarate aminotransferase, EC 2.6.1.9
   L-histidinol-phosphate + 2-Oxoglutarate <=> imidazole acetol-phosphate + L-Glutamate  (c0br)
   Genes: (fig|6666666.1104739.peg.611) and unknown gene

2. N-Formimino-L-glutamate formiminohydrolase, EC 3.5.3.8
   Formamide + L-Glutamate => N-Formimino-L-glutamate + H2O  (c0br)
   Genes: fig|6666666.1104739.peg.292

3. 5-Formiminotetrahydrofolate:L-glutamate N-formiminotransferase, EC 2.1.2.5
   5-Formiminotetrahydrofolate + L-Glutamate <=> Tetrahydrofolate + N-Formimino-L-glutamate  (c0br)
   Genes: fig|6666666.1104739.peg.807

4. N-Formyl-L-aspartate amidohydrolase, EC 3.5.1.15, 3.5.1.8
   N-Formyl-L-aspartate + H2O <=> L-Aspartate + Formate  (c0br)
   Genes: fig|6666666.1104739.peg.375

5. 1-(5-phospho-D-ribosyl)-ATP:diphosphate phospho-alpha-D-ribosyl-transferase, EC 2.4.2.17
   ATP + PRPP => PPi + H+ + Phosphoribosyl-ATP  (c0br)

6. Phosphoribosyl-ATP pyrophosphohydrolase, EC 3.6.1.31
   Phosphoribosyl-ATP + H2O => PPi + 2 H+ + Phosphoribosyl-AMP  (c0br)
   Genes: (fig|6666666.1104739.peg.275) and (fig|6666666.1104739.peg.269)

7. 1-(5-phospho-D-ribosyl)-AMP 1,6-hydrolase, EC 3.5.4.19
   Phosphoribosyl-AMP + H2O <=> phosphoribosylformiminoaicar-phosphate  (c0br)
   Genes: (fig|6666666.1104739.peg.269) and (fig|6666666.1104739.peg.275)

8. N 5 Phospho D ribosylformimino 5 amino 1 5 phospho D ribosyl 4 imidazolecarboxamide ketol isomerase, EC 5.3.1.16
   H+ + phosphoribosylformiminoaicar-phosphate <=> phosphoribulosylformimino-AICAR-phosphate  (c0br)
   Genes: fig|6666666.1104739.peg.607

9. Imidazole-glycerol-3-phosphate synthase, EC 2.4.2.-, 4.1.3.-, 4.3.2.10
   L-Glutamine + phosphoribulosylformimino-AICAR-phosphate => D-erythro-imidazol-glycerol-phosphate + AICAR + L-Glutamate + 2 H+  (c0br)
   Genes: (fig|6666666.1104739.peg.268) and unknown gene

10. D-erythro-1-(Imidazol-4-yl)glycerol 3-phosphate hydro-lyase, EC 4.2.1.19
   D-erythro-imidazol-glycerol-phosphate => H2O + imidazole acetol-phosphate  (c0br)
   Genes: fig|6666666.1104739.peg.610 or fig|6666666.1104739.peg.718

11. L-Histidinol-phosphate phosphohydrolase, EC 3.1.3.15
   H2O + L-histidinol-phosphate <=> Phosphate + L-Histidinol  (c0br)

12. L-Histidinol:NAD+ oxidoreductase, EC 1.1.1.23
   L-Histidinol + NAD <=> L-Histidinal + NADH + H+  (c0br)
   Genes: fig|6666666.1104739.peg.612 or fig|6666666.1104739.peg.612

13. L-Histidinal:NAD+ oxidoreductase, EC 1.1.1.23
   H2O + NAD + L-Histidinal => L-Histidine + NADH + 2 H+  (c0br)
   Genes: fig|6666666.1104739.peg.612 or fig|6666666.1104739.peg.612

14. L histidine carboxy lyase histamine forming, EC 4.1.1.22, 4.1.1.28
   H+ + L-Histidine <=> Histamine + CO2  (c0br)
   Genes: fig|6666666.1104739.peg.1152

15. 5-Amino-2-oxopentanoate:2-oxoglutarate aminotransferase, EC 2.6.1.9
   L-histidinol-phosphate + 2-Oxoglutarate <=> imidazole acetol-phosphate + L-Glutamate  (c0ra)
   Genes: (fig|6666666.1104744.peg.240) and unknown gene

16. N-Formyl-L-glutamate amidohydrolase, EC 3.5.1.68
   N-Formyl-L-glutamate + H2O <=> L-Glutamate + Formate  (c0ra)
   Genes: fig|6666666.1104744.peg.4072

17. N-Formimino-L-glutamate formiminohydrolase, EC 3.5.3.8
   L-Glutamate + Formamide => N-Formimino-L-glutamate + H2O  (c0ra)
   Genes: fig|6666666.1104744.peg.297

18. 5-Formiminotetrahydrofolate:L-glutamate N-formiminotransferase, EC 2.1.2.5
   5-Formiminotetrahydrofolate + L-Glutamate <=> Tetrahydrofolate + N-Formimino-L-glutamate  (c0ra)
   Genes: fig|6666666.1104744.peg.1967

19. N-Formyl-L-aspartate amidohydrolase, EC 3.5.1.15, 3.5.1.8
   N-Formyl-L-aspartate + H2O <=> L-Aspartate + Formate  (c0ra)
   Genes: fig|6666666.1104744.peg.2848

20. 1 5 phospho D ribosyl ATP diphosphate phospho alpha D ribosyl transferase, EC 2.4.2.17
   PRPP + ATP => Phosphoribosyl-ATP + PPi + H+  (c0ra)
   Genes: unknown gene and (fig|6666666.1104744.peg.2291)

21. Phosphoribosyl-ATP pyrophosphohydrolase, EC 3.6.1.31
   H2O + Phosphoribosyl-ATP => PPi + 2 H+ + Phosphoribosyl-AMP  (c0ra)
   Genes: (fig|6666666.1104744.peg.2278) and (fig|6666666.1104744.peg.2277)

22. 1-(5-phospho-D-ribosyl)-AMP 1,6-hydrolase, EC 3.5.4.19
   Phosphoribosyl-AMP + H2O <=> phosphoribosylformiminoaicar-phosphate  (c0ra)
   Genes: (fig|6666666.1104744.peg.2277) and (fig|6666666.1104744.peg.2278)

23. N 5 Phospho D ribosylformimino 5 amino 1 5 phospho D ribosyl 4 imidazolecarboxamide ketol isomerase, EC 5.3.1.16
   H+ + phosphoribosylformiminoaicar-phosphate <=> phosphoribulosylformimino-AICAR-phosphate  (c0ra)
   Genes: fig|6666666.1104744.peg.3363

24. Imidazole-glycerol-3-phosphate synthase, EC 2.4.2.-, 4.1.3.-, 4.3.2.10
   L-Glutamine + phosphoribulosylformimino-AICAR-phosphate => D-erythro-imidazol-glycerol-phosphate + AICAR + L-Glutamate + 2 H+  (c0ra)
   Genes: (unknown gene and (fig|6666666.1104744.peg.2282)) or fig|6666666.1104744.peg.2850

25. D-erythro-1-(Imidazol-4-yl)glycerol 3-phosphate hydro-lyase, EC 4.2.1.19
   D-erythro-imidazol-glycerol-phosphate => H2O + imidazole acetol-phosphate  (c0ra)
   Genes: fig|6666666.1104744.peg.2286 or fig|6666666.1104744.peg.2628

26. L-Histidinol-phosphate phosphohydrolase, EC 3.1.3.15
   H2O + L-histidinol-phosphate => L-Histidinol + Phosphate  (c0ra)
   Genes: fig|6666666.1104744.peg.1804

27. L-Histidinol:NAD+ oxidoreductase, EC 1.1.1.23
   NAD + L-Histidinol <=> L-Histidinal + NADH + H+  (c0ra)
   Genes: fig|6666666.1104744.peg.2289 or fig|6666666.1104744.peg.2289

28. L-Histidinal:NAD+ oxidoreductase, EC 1.1.1.23
   H2O + NAD + L-Histidinal => L-Histidine + NADH + 2 H+  (c0ra)
   Genes: fig|6666666.1104744.peg.2289 or fig|6666666.1104744.peg.2289